One subsystem of AGORA2 Bifidobacterium breve MCC 0121, a genome-scale metabolic model of Bifidobacterium breve MCC 0121, version 2.01: 3 reactions and 2 genes.

1. ATP:(R)-Glycerate 3-Phosphotransferase Ec:2.7.1.31
   ATP + D-glycerate => 3-Phospho-D-glycerate + ADP + H+  (cytosol)
   Genes: BBM0121_RS06965

2. Isocitrate:NADP+ Oxidoreductase (Decarboxylating) Ec:1.1.1.42
   Isocitrate + NADP+ <=> oxalatosuccinate(3-) + H+ + NADPH  (cytosol)
   Genes: BBM0121_RS09440

3. Oxalosuccinate:NADP+ Oxidoreductase (Decarboxylating) Ec:1.1.1.42
   oxalatosuccinate(3-) + H+ => 2-Oxoglutarate + CO2  (cytosol)
   Genes: BBM0121_RS09440

Genes: BBM0121_RS09440, BBM0121_RS06965

Subsystem: Unassigned